Reactions with no subsystem in an organism or community that the file does not name (part 61 of 174)
Subsystem of irreversible_cochliobolus_maize_leaf_community (niazchebuet/mazie_CH), a genome-scale metabolic model of an organism or community that the file does not name. It holds 3767 reactions and 3447 genes.

1543. (rev) (MR00769[c]_REV)
   Holo-Acp-Synthases + Cis-Delta19-3-Oxo-C38-Acps + CO2 -> Cis-Delta17-C36-Acps + Malonyl-[Acyl-Carrier Protein]  (cytosol)
   Genes: GRMZM2G003190 or GRMZM2G012863 or GRMZM2G003190 or GRMZM2G168956 or GRMZM2G003190 or fae2 or GRMZM2G003190 or GRMZM2G111677 or GRMZM2G003190 or GRMZM5G854500 or GRMZM2G003190 or GRMZM2G151476 or GRMZM2G003190 or GRMZM2G152105 or GRMZM2G003190 or GRMZM2G104626 or GRMZM2G003190 or AC233893.1_FGP003 or GRMZM2G003190 or GRMZM2G036411 or GRMZM2G003190 or GRMZM2G060481 or GRMZM2G003190 or GRMZM2G393897 or GRMZM2G003190 or GRMZM2G108894 or GRMZM2G003190 or GRMZM2G072205 or GRMZM2G003190 or GRMZM2G135498 or GRMZM2G003190 or GRMZM2G168304 or GRMZM2G003190 or GRMZM2G160417 or GRMZM2G003190 or GRMZM2G156620 or GRMZM2G003190 or GRMZM2G477683 or GRMZM2G003190 or GRMZM2G007757 or GRMZM2G003190 or GRMZM2G569948 or GRMZM2G003190 or GRMZM5G894016 or GRMZM2G003190 or GRMZM2G003501 or GRMZM2G003190 or GRMZM2G062718 or GRMZM2G003190 or GRMZM2G409312 or GRMZM2G003190 or GRMZM2G022563 or GRMZM2G003190 or GRMZM2G124335 or GRMZM2G003190 or GRMZM2G445602 or GRMZM2G003190 or GRMZM2G164974 or GRMZM2G003190 or GRMZM2G149636 or GRMZM2G003190 or GRMZM2G003138 or GRMZM2G003190 or GRMZM2G063024 or GRMZM2G003190 or GRMZM2G380650 or GRMZM2G003190 or GRMZM2G167438 or GRMZM2G012863 or GRMZM2G168956 or GRMZM2G012863 or fae2 or GRMZM2G012863 or GRMZM2G111677 or GRMZM2G012863 or GRMZM5G854500 or GRMZM2G012863 or GRMZM2G151476 or GRMZM2G012863 or GRMZM2G152105 or GRMZM2G012863 or GRMZM2G104626 or GRMZM2G012863 or AC233893.1_FGP003 or GRMZM2G012863 or GRMZM2G036411 or GRMZM2G012863 or GRMZM2G060481 or GRMZM2G012863 or GRMZM2G393897 or GRMZM2G012863 or GRMZM2G108894 or GRMZM2G012863 or GRMZM2G072205 or GRMZM2G012863 or GRMZM2G135498 or GRMZM2G012863 or GRMZM2G168304 or GRMZM2G012863 or GRMZM2G160417 or GRMZM2G012863 or GRMZM2G156620 or GRMZM2G012863 or GRMZM2G477683 or GRMZM2G012863 or GRMZM2G007757 or GRMZM2G012863 or GRMZM2G569948 or GRMZM2G012863 or GRMZM5G894016 or GRMZM2G012863 or GRMZM2G003501 or GRMZM2G012863 or GRMZM2G062718 or GRMZM2G012863 or GRMZM2G409312 or GRMZM2G012863 or GRMZM2G022563 or GRMZM2G012863 or GRMZM2G124335 or GRMZM2G012863 or GRMZM2G445602 or GRMZM2G012863 or GRMZM2G164974 or GRMZM2G012863 or GRMZM2G149636 or GRMZM2G012863 or GRMZM2G003138 or GRMZM2G012863 or GRMZM2G063024 or GRMZM2G012863 or GRMZM2G380650 or GRMZM2G012863 or GRMZM2G167438 or GRMZM2G168956 or fae2 or GRMZM2G168956 or GRMZM2G111677 or GRMZM2G168956 or GRMZM5G854500 or GRMZM2G168956 or GRMZM2G151476 or GRMZM2G168956 or GRMZM2G152105 or GRMZM2G168956 or GRMZM2G104626 or GRMZM2G168956 or AC233893.1_FGP003 or GRMZM2G168956 or GRMZM2G036411 or GRMZM2G168956 or GRMZM2G060481 or GRMZM2G168956 or GRMZM2G393897 or GRMZM2G168956 or GRMZM2G108894 or GRMZM2G168956 or GRMZM2G072205 or GRMZM2G168956 or GRMZM2G135498 or GRMZM2G168956 or GRMZM2G168304 or GRMZM2G168956 or GRMZM2G160417 or GRMZM2G168956 or GRMZM2G156620 or GRMZM2G168956 or GRMZM2G477683 or GRMZM2G168956 or GRMZM2G007757 or GRMZM2G168956 or GRMZM2G569948 or GRMZM2G168956 or GRMZM5G894016 or GRMZM2G168956 or GRMZM2G003501 or GRMZM2G168956 or GRMZM2G062718 or GRMZM2G168956 or GRMZM2G409312 or GRMZM2G168956 or GRMZM2G022563 or GRMZM2G168956 or GRMZM2G124335 or GRMZM2G168956 or GRMZM2G445602 or GRMZM2G168956 or GRMZM2G164974 or GRMZM2G168956 or GRMZM2G149636 or GRMZM2G168956 or GRMZM2G003138 or GRMZM2G168956 or GRMZM2G063024 or GRMZM2G168956 or GRMZM2G380650 or GRMZM2G168956 or GRMZM2G167438 or fae2 or GRMZM2G111677 or fae2 or GRMZM5G854500 or fae2 or GRMZM2G151476 or fae2 or GRMZM2G152105 or fae2 or GRMZM2G104626 or fae2 or AC233893.1_FGP003 or fae2 or GRMZM2G036411 or fae2 or GRMZM2G060481 or fae2 or GRMZM2G393897 or fae2 or GRMZM2G108894 or fae2 or GRMZM2G072205 or fae2 or GRMZM2G135498 or fae2 or GRMZM2G168304 or fae2 or GRMZM2G160417 or fae2 or GRMZM2G156620 or fae2 or GRMZM2G477683 or fae2 or GRMZM2G007757 or fae2 or GRMZM2G569948 or fae2 or GRMZM5G894016 or fae2 or GRMZM2G003501 or fae2 or GRMZM2G062718 or fae2 or GRMZM2G409312 or fae2 or GRMZM2G022563 or fae2 or GRMZM2G124335 or fae2 or GRMZM2G445602 or fae2 or GRMZM2G164974 or fae2 or GRMZM2G149636 or fae2 or GRMZM2G003138 or fae2 or GRMZM2G063024 or fae2 or GRMZM2G380650 or fae2 or GRMZM2G167438 or GRMZM2G111677 or GRMZM5G854500 or GRMZM2G111677 or GRMZM2G151476 or GRMZM2G111677 or GRMZM2G152105 or GRMZM2G111677 or GRMZM2G104626 or GRMZM2G111677 or AC233893.1_FGP003 or GRMZM2G111677 or GRMZM2G036411 or GRMZM2G111677 or GRMZM2G060481 or GRMZM2G111677 or GRMZM2G393897 or GRMZM2G111677 or GRMZM2G108894 or GRMZM2G111677 or GRMZM2G072205 or GRMZM2G111677 or GRMZM2G135498 or GRMZM2G111677 or GRMZM2G168304 or GRMZM2G111677 or GRMZM2G160417 or GRMZM2G111677 or GRMZM2G156620 or GRMZM2G111677 or GRMZM2G477683 or GRMZM2G111677 or GRMZM2G007757 or GRMZM2G111677 or GRMZM2G569948 or GRMZM2G111677 or GRMZM5G894016 or GRMZM2G111677 or GRMZM2G003501 or GRMZM2G111677 or GRMZM2G062718 or GRMZM2G111677 or GRMZM2G409312 or GRMZM2G111677 or GRMZM2G022563 or GRMZM2G111677 or GRMZM2G124335 or GRMZM2G111677 or GRMZM2G445602 or GRMZM2G111677 or GRMZM2G164974 or GRMZM2G111677 or GRMZM2G149636 or GRMZM2G111677 or GRMZM2G003138 or GRMZM2G111677 or GRMZM2G063024 or GRMZM2G111677 or GRMZM2G380650 or GRMZM2G111677 or GRMZM2G167438 or GRMZM5G854500 or GRMZM2G151476 or GRMZM5G854500 or GRMZM2G152105 or GRMZM5G854500 or GRMZM2G104626 or GRMZM5G854500 or AC233893.1_FGP003 or GRMZM5G854500 or GRMZM2G036411 or GRMZM5G854500 or GRMZM2G060481 or GRMZM5G854500 or GRMZM2G393897 or GRMZM5G854500 or GRMZM2G108894 or GRMZM5G854500 or GRMZM2G072205 or GRMZM5G854500 or GRMZM2G135498 or GRMZM5G854500 or GRMZM2G168304 or GRMZM5G854500 or GRMZM2G160417 or GRMZM5G854500 or GRMZM2G156620 or GRMZM5G854500 or GRMZM2G477683 or GRMZM5G854500 or GRMZM2G007757 or GRMZM5G854500 or GRMZM2G569948 or GRMZM5G854500 or GRMZM5G894016 or GRMZM5G854500 or GRMZM2G003501 or GRMZM5G854500 or GRMZM2G062718 or GRMZM5G854500 or GRMZM2G409312 or GRMZM5G854500 or GRMZM2G022563 or GRMZM5G854500 or GRMZM2G124335 or GRMZM5G854500 or GRMZM2G445602 or GRMZM5G854500 or GRMZM2G164974 or GRMZM5G854500 or GRMZM2G149636 or GRMZM5G854500 or GRMZM2G003138 or GRMZM5G854500 or GRMZM2G063024 or GRMZM5G854500 or GRMZM2G380650 or GRMZM5G854500 or GRMZM2G167438 or GRMZM2G151476 or GRMZM2G152105 or GRMZM2G151476 or GRMZM2G104626 or GRMZM2G151476 or AC233893.1_FGP003 or GRMZM2G151476 or GRMZM2G036411 or GRMZM2G151476 or GRMZM2G060481 or GRMZM2G151476 or GRMZM2G393897 or GRMZM2G151476 or GRMZM2G108894 or GRMZM2G151476 or GRMZM2G072205 or GRMZM2G151476 or GRMZM2G135498 or GRMZM2G151476 or GRMZM2G168304 or GRMZM2G151476 or GRMZM2G160417 or GRMZM2G151476 or GRMZM2G156620 or GRMZM2G151476 or GRMZM2G477683 or GRMZM2G151476 or GRMZM2G007757 or GRMZM2G151476 or GRMZM2G569948 or GRMZM2G151476 or GRMZM5G894016 or GRMZM2G151476 or GRMZM2G003501 or GRMZM2G151476 or GRMZM2G062718 or GRMZM2G151476 or GRMZM2G409312 or GRMZM2G151476 or GRMZM2G022563 or GRMZM2G151476 or GRMZM2G124335 or GRMZM2G151476 or GRMZM2G445602 or GRMZM2G151476 or GRMZM2G164974 or GRMZM2G151476 or GRMZM2G149636 or GRMZM2G151476 or GRMZM2G003138 or GRMZM2G151476 or GRMZM2G063024 or GRMZM2G151476 or GRMZM2G380650 or GRMZM2G151476 or GRMZM2G167438 or GRMZM2G152105 or GRMZM2G104626 or GRMZM2G152105 or AC233893.1_FGP003 or GRMZM2G152105 or GRMZM2G036411 or GRMZM2G152105 or GRMZM2G060481 or GRMZM2G152105 or GRMZM2G393897 or GRMZM2G152105 or GRMZM2G108894 or GRMZM2G152105 or GRMZM2G072205 or GRMZM2G152105 or GRMZM2G135498 or GRMZM2G152105 or GRMZM2G168304 or GRMZM2G152105 or GRMZM2G160417 or GRMZM2G152105 or GRMZM2G156620 or GRMZM2G152105 or GRMZM2G477683 or GRMZM2G152105 or GRMZM2G007757 or GRMZM2G152105 or GRMZM2G569948 or GRMZM2G152105 or GRMZM5G894016 or GRMZM2G152105 or GRMZM2G003501 or GRMZM2G152105 or GRMZM2G062718 or GRMZM2G152105 or GRMZM2G409312 or GRMZM2G152105 or GRMZM2G022563 or GRMZM2G152105 or GRMZM2G124335 or GRMZM2G152105 or GRMZM2G445602 or GRMZM2G152105 or GRMZM2G164974 or GRMZM2G152105 or GRMZM2G149636 or GRMZM2G152105 or GRMZM2G003138 or GRMZM2G152105 or GRMZM2G063024 or GRMZM2G152105 or GRMZM2G380650 or GRMZM2G152105 or GRMZM2G167438 or GRMZM2G104626 or AC233893.1_FGP003 or GRMZM2G104626 or GRMZM2G036411 or GRMZM2G104626 or GRMZM2G060481 or GRMZM2G104626 or GRMZM2G393897 or GRMZM2G104626 or GRMZM2G108894 or GRMZM2G104626 or GRMZM2G072205 or GRMZM2G104626 or GRMZM2G135498 or GRMZM2G104626 or GRMZM2G168304 or GRMZM2G104626 or GRMZM2G160417 or GRMZM2G104626 or GRMZM2G156620 or GRMZM2G104626 or GRMZM2G477683 or GRMZM2G104626 or GRMZM2G007757 or GRMZM2G104626 or GRMZM2G569948 or GRMZM2G104626 or GRMZM5G894016 or GRMZM2G104626 or GRMZM2G003501 or GRMZM2G104626 or GRMZM2G062718 or GRMZM2G104626 or GRMZM2G409312 or GRMZM2G104626 or GRMZM2G022563 or GRMZM2G104626 or GRMZM2G124335 or GRMZM2G104626 or GRMZM2G445602 or GRMZM2G104626 or GRMZM2G164974 or GRMZM2G104626 or GRMZM2G149636 or GRMZM2G104626 or GRMZM2G003138 or GRMZM2G104626 or GRMZM2G063024 or GRMZM2G104626 or GRMZM2G380650 or GRMZM2G104626 or GRMZM2G167438 or AC233893.1_FGP003 or GRMZM2G036411 or AC233893.1_FGP003 or GRMZM2G060481 or AC233893.1_FGP003 or GRMZM2G393897 or AC233893.1_FGP003 or GRMZM2G108894 or AC233893.1_FGP003 or GRMZM2G072205 or AC233893.1_FGP003 or GRMZM2G135498 or AC233893.1_FGP003 or GRMZM2G168304 or AC233893.1_FGP003 or GRMZM2G160417 or AC233893.1_FGP003 or GRMZM2G156620 or AC233893.1_FGP003 or GRMZM2G477683 or AC233893.1_FGP003 or GRMZM2G007757 or AC233893.1_FGP003 or GRMZM2G569948 or AC233893.1_FGP003 or GRMZM5G894016 or AC233893.1_FGP003 or GRMZM2G003501 or AC233893.1_FGP003 or GRMZM2G062718 or AC233893.1_FGP003 or GRMZM2G409312 or AC233893.1_FGP003 or GRMZM2G022563 or AC233893.1_FGP003 or GRMZM2G124335 or AC233893.1_FGP003 or GRMZM2G445602 or AC233893.1_FGP003 or GRMZM2G164974 or AC233893.1_FGP003 or GRMZM2G149636 or AC233893.1_FGP003 or GRMZM2G003138 or AC233893.1_FGP003 or GRMZM2G063024 or AC233893.1_FGP003 or GRMZM2G380650 or AC233893.1_FGP003 or GRMZM2G167438 or GRMZM2G036411 or GRMZM2G060481 or GRMZM2G036411 or GRMZM2G393897 or GRMZM2G036411 or GRMZM2G108894 or GRMZM2G036411 or GRMZM2G072205 or GRMZM2G036411 or GRMZM2G135498 or GRMZM2G036411 or GRMZM2G168304 or GRMZM2G036411 or GRMZM2G160417 or GRMZM2G036411 or GRMZM2G156620 or GRMZM2G036411 or GRMZM2G477683 or GRMZM2G036411 or GRMZM2G007757 or GRMZM2G036411 or GRMZM2G569948 or GRMZM2G036411 or GRMZM5G894016 or GRMZM2G036411 or GRMZM2G003501 or GRMZM2G036411 or GRMZM2G062718 or GRMZM2G036411 or GRMZM2G409312 or GRMZM2G036411 or GRMZM2G022563 or GRMZM2G036411 or GRMZM2G124335 or GRMZM2G036411 or GRMZM2G445602 or GRMZM2G036411 or GRMZM2G164974 or GRMZM2G036411 or GRMZM2G149636 or GRMZM2G036411 or GRMZM2G003138 or GRMZM2G036411 or GRMZM2G063024 or GRMZM2G036411 or GRMZM2G380650 or GRMZM2G036411 or GRMZM2G167438 or GRMZM2G060481 or GRMZM2G393897 or GRMZM2G060481 or GRMZM2G108894 or GRMZM2G060481 or GRMZM2G072205 or GRMZM2G060481 or GRMZM2G135498 or GRMZM2G060481 or GRMZM2G168304 or GRMZM2G060481 or GRMZM2G160417 or GRMZM2G060481 or GRMZM2G156620 or GRMZM2G060481 or GRMZM2G477683 or GRMZM2G060481 or GRMZM2G007757 or GRMZM2G060481 or GRMZM2G569948 or GRMZM2G060481 or GRMZM5G894016 or GRMZM2G060481 or GRMZM2G003501 or GRMZM2G060481 or GRMZM2G062718 or GRMZM2G060481 or GRMZM2G409312 or GRMZM2G060481 or GRMZM2G022563 or GRMZM2G060481 or GRMZM2G124335 or GRMZM2G060481 or GRMZM2G445602 or GRMZM2G060481 or GRMZM2G164974 or GRMZM2G060481 or GRMZM2G149636 or GRMZM2G060481 or GRMZM2G003138 or GRMZM2G060481 or GRMZM2G063024 or GRMZM2G060481 or GRMZM2G380650 or GRMZM2G060481 or GRMZM2G167438 or GRMZM2G393897 or GRMZM2G108894 or GRMZM2G393897 or GRMZM2G072205 or GRMZM2G393897 or GRMZM2G135498 or GRMZM2G393897 or GRMZM2G168304 or GRMZM2G393897 or GRMZM2G160417 or GRMZM2G393897 or GRMZM2G156620 or GRMZM2G393897 or GRMZM2G477683 or GRMZM2G393897 or GRMZM2G007757 or GRMZM2G393897 or GRMZM2G569948 or GRMZM2G393897 or GRMZM5G894016 or GRMZM2G393897 or GRMZM2G003501 or GRMZM2G393897 or GRMZM2G062718 or GRMZM2G393897 or GRMZM2G409312 or GRMZM2G393897 or GRMZM2G022563 or GRMZM2G393897 or GRMZM2G124335 or GRMZM2G393897 or GRMZM2G445602 or GRMZM2G393897 or GRMZM2G164974 or GRMZM2G393897 or GRMZM2G149636 or GRMZM2G393897 or GRMZM2G003138 or GRMZM2G393897 or GRMZM2G063024 or GRMZM2G393897 or GRMZM2G380650 or GRMZM2G393897 or GRMZM2G167438 or GRMZM2G108894 or GRMZM2G072205 or GRMZM2G108894 or GRMZM2G135498 or GRMZM2G108894 or GRMZM2G168304 or GRMZM2G108894 or GRMZM2G160417 or GRMZM2G108894 or GRMZM2G156620 or GRMZM2G108894 or GRMZM2G477683 or GRMZM2G108894 or GRMZM2G007757 or GRMZM2G108894 or GRMZM2G569948 or GRMZM2G108894 or GRMZM5G894016 or GRMZM2G108894 or GRMZM2G003501 or GRMZM2G108894 or GRMZM2G062718 or GRMZM2G108894 or GRMZM2G409312 or GRMZM2G108894 or GRMZM2G022563 or GRMZM2G108894 or GRMZM2G124335 or GRMZM2G108894 or GRMZM2G445602 or GRMZM2G108894 or GRMZM2G164974 or GRMZM2G108894 or GRMZM2G149636 or GRMZM2G108894 or GRMZM2G003138 or GRMZM2G108894 or GRMZM2G063024 or GRMZM2G108894 or GRMZM2G380650 or GRMZM2G108894 or GRMZM2G167438 or GRMZM2G072205 or GRMZM2G135498 or GRMZM2G072205 or GRMZM2G168304 or GRMZM2G072205 or GRMZM2G160417 or GRMZM2G072205 or GRMZM2G156620 or GRMZM2G072205 or GRMZM2G477683 or GRMZM2G072205 or GRMZM2G007757 or GRMZM2G072205 or GRMZM2G569948 or GRMZM2G072205 or GRMZM5G894016 or GRMZM2G072205 or GRMZM2G003501 or GRMZM2G072205 or GRMZM2G062718 or GRMZM2G072205 or GRMZM2G409312 or GRMZM2G072205 or GRMZM2G022563 or GRMZM2G072205 or GRMZM2G124335 or GRMZM2G072205 or GRMZM2G445602 or GRMZM2G072205 or GRMZM2G164974 or GRMZM2G072205 or GRMZM2G149636 or GRMZM2G072205 or GRMZM2G003138 or GRMZM2G072205 or GRMZM2G063024 or GRMZM2G072205 or GRMZM2G380650 or GRMZM2G072205 or GRMZM2G167438 or GRMZM2G135498 or GRMZM2G168304 or GRMZM2G135498 or GRMZM2G160417 or GRMZM2G135498 or GRMZM2G156620 or GRMZM2G135498 or GRMZM2G477683 or GRMZM2G135498 or GRMZM2G007757 or GRMZM2G135498 or GRMZM2G569948 or GRMZM2G135498 or GRMZM5G894016 or GRMZM2G135498 or GRMZM2G003501 or GRMZM2G135498 or GRMZM2G062718 or GRMZM2G135498 or GRMZM2G409312 or GRMZM2G135498 or GRMZM2G022563 or GRMZM2G135498 or GRMZM2G124335 or GRMZM2G135498 or GRMZM2G445602 or GRMZM2G135498 or GRMZM2G164974 or GRMZM2G135498 or GRMZM2G149636 or GRMZM2G135498 or GRMZM2G003138 or GRMZM2G135498 or GRMZM2G063024 or GRMZM2G135498 or GRMZM2G380650 or GRMZM2G135498 or GRMZM2G167438 or GRMZM2G168304 or GRMZM2G160417 or GRMZM2G168304 or GRMZM2G156620 or GRMZM2G168304 or GRMZM2G477683 or GRMZM2G168304 or GRMZM2G007757 or GRMZM2G168304 or GRMZM2G569948 or GRMZM2G168304 or GRMZM5G894016 or GRMZM2G168304 or GRMZM2G003501 or GRMZM2G168304 or GRMZM2G062718 or GRMZM2G168304 or GRMZM2G409312 or GRMZM2G168304 or GRMZM2G022563 or GRMZM2G168304 or GRMZM2G124335 or GRMZM2G168304 or GRMZM2G445602 or GRMZM2G168304 or GRMZM2G164974 or GRMZM2G168304 or GRMZM2G149636 or GRMZM2G168304 or GRMZM2G003138 or GRMZM2G168304 or GRMZM2G063024 or GRMZM2G168304 or GRMZM2G380650 or GRMZM2G168304 or GRMZM2G167438 or GRMZM2G160417 or GRMZM2G156620 or GRMZM2G160417 or GRMZM2G477683 or GRMZM2G160417 or GRMZM2G007757 or GRMZM2G160417 or GRMZM2G569948 or GRMZM2G160417 or GRMZM5G894016 or GRMZM2G160417 or GRMZM2G003501 or GRMZM2G160417 or GRMZM2G062718 or GRMZM2G160417 or GRMZM2G409312 or GRMZM2G160417 or GRMZM2G022563 or GRMZM2G160417 or GRMZM2G124335 or GRMZM2G160417 or GRMZM2G445602 or GRMZM2G160417 or GRMZM2G164974 or GRMZM2G160417 or GRMZM2G149636 or GRMZM2G160417 or GRMZM2G003138 or GRMZM2G160417 or GRMZM2G063024 or GRMZM2G160417 or GRMZM2G380650 or GRMZM2G160417 or GRMZM2G167438 or GRMZM2G156620 or GRMZM2G477683 or GRMZM2G156620 or GRMZM2G007757 or GRMZM2G156620 or GRMZM2G569948 or GRMZM2G156620 or GRMZM5G894016 or GRMZM2G156620 or GRMZM2G003501 or GRMZM2G156620 or GRMZM2G062718 or GRMZM2G156620 or GRMZM2G409312 or GRMZM2G156620 or GRMZM2G022563 or GRMZM2G156620 or GRMZM2G124335 or GRMZM2G156620 or GRMZM2G445602 or GRMZM2G156620 or GRMZM2G164974 or GRMZM2G156620 or GRMZM2G149636 or GRMZM2G156620 or GRMZM2G003138 or GRMZM2G156620 or GRMZM2G063024 or GRMZM2G156620 or GRMZM2G380650 or GRMZM2G156620 or GRMZM2G167438 or GRMZM2G477683 or GRMZM2G007757 or GRMZM2G477683 or GRMZM2G569948 or GRMZM2G477683 or GRMZM5G894016 or GRMZM2G477683 or GRMZM2G003501 or GRMZM2G477683 or GRMZM2G062718 or GRMZM2G477683 or GRMZM2G409312 or GRMZM2G477683 or GRMZM2G022563 or GRMZM2G477683 or GRMZM2G124335 or GRMZM2G477683 or GRMZM2G445602 or GRMZM2G477683 or GRMZM2G164974 or GRMZM2G477683 or GRMZM2G149636 or GRMZM2G477683 or GRMZM2G003138 or GRMZM2G477683 or GRMZM2G063024 or GRMZM2G477683 or GRMZM2G380650 or GRMZM2G477683 or GRMZM2G167438 or GRMZM2G007757 or GRMZM2G569948 or GRMZM2G007757 or GRMZM5G894016 or GRMZM2G007757 or GRMZM2G003501 or GRMZM2G007757 or GRMZM2G062718 or GRMZM2G007757 or GRMZM2G409312 or GRMZM2G007757 or GRMZM2G022563 or GRMZM2G007757 or GRMZM2G124335 or GRMZM2G007757 or GRMZM2G445602 or GRMZM2G007757 or GRMZM2G164974 or GRMZM2G007757 or GRMZM2G149636 or GRMZM2G007757 or GRMZM2G003138 or GRMZM2G007757 or GRMZM2G063024 or GRMZM2G007757 or GRMZM2G380650 or GRMZM2G007757 or GRMZM2G167438 or GRMZM2G569948 or GRMZM5G894016 or GRMZM2G569948 or GRMZM2G003501 or GRMZM2G569948 or GRMZM2G062718 or GRMZM2G569948 or GRMZM2G409312 or GRMZM2G569948 or GRMZM2G022563 or GRMZM2G569948 or GRMZM2G124335 or GRMZM2G569948 or GRMZM2G445602 or GRMZM2G569948 or GRMZM2G164974 or GRMZM2G569948 or GRMZM2G149636 or GRMZM2G569948 or GRMZM2G003138 or GRMZM2G569948 or GRMZM2G063024 or GRMZM2G569948 or GRMZM2G380650 or GRMZM2G569948 or GRMZM2G167438 or GRMZM5G894016 or GRMZM2G003501 or GRMZM5G894016 or GRMZM2G062718 or GRMZM5G894016 or GRMZM2G409312 or GRMZM5G894016 or GRMZM2G022563 or GRMZM5G894016 or GRMZM2G124335 or GRMZM5G894016 or GRMZM2G445602 or GRMZM5G894016 or GRMZM2G164974 or GRMZM5G894016 or GRMZM2G149636 or GRMZM5G894016 or GRMZM2G003138 or GRMZM5G894016 or GRMZM2G063024 or GRMZM5G894016 or GRMZM2G380650 or GRMZM5G894016 or GRMZM2G167438 or GRMZM2G003501 or GRMZM2G062718 or GRMZM2G003501 or GRMZM2G409312 or GRMZM2G003501 or GRMZM2G022563 or GRMZM2G003501 or GRMZM2G124335 or GRMZM2G003501 or GRMZM2G445602 or GRMZM2G003501 or GRMZM2G164974 or GRMZM2G003501 or GRMZM2G149636 or GRMZM2G003501 or GRMZM2G003138 or GRMZM2G003501 or GRMZM2G063024 or GRMZM2G003501 or GRMZM2G380650 or GRMZM2G003501 or GRMZM2G167438 or GRMZM2G062718 or GRMZM2G409312 or GRMZM2G062718 or GRMZM2G022563 or GRMZM2G062718 or GRMZM2G124335 or GRMZM2G062718 or GRMZM2G445602 or GRMZM2G062718 or GRMZM2G164974 or GRMZM2G062718 or GRMZM2G149636 or GRMZM2G062718 or GRMZM2G003138 or GRMZM2G062718 or GRMZM2G063024 or GRMZM2G062718 or GRMZM2G380650 or GRMZM2G062718 or GRMZM2G167438 or GRMZM2G409312 or GRMZM2G022563 or GRMZM2G409312 or GRMZM2G124335 or GRMZM2G409312 or GRMZM2G445602 or GRMZM2G409312 or GRMZM2G164974 or GRMZM2G409312 or GRMZM2G149636 or GRMZM2G409312 or GRMZM2G003138 or GRMZM2G409312 or GRMZM2G063024 or GRMZM2G409312 or GRMZM2G380650 or GRMZM2G409312 or GRMZM2G167438 or GRMZM2G022563 or GRMZM2G124335 or GRMZM2G022563 or GRMZM2G445602 or GRMZM2G022563 or GRMZM2G164974 or GRMZM2G022563 or GRMZM2G149636 or GRMZM2G022563 or GRMZM2G003138 or GRMZM2G022563 or GRMZM2G063024 or GRMZM2G022563 or GRMZM2G380650 or GRMZM2G022563 or GRMZM2G167438 or GRMZM2G124335 or GRMZM2G445602 or GRMZM2G124335 or GRMZM2G164974 or GRMZM2G124335 or GRMZM2G149636 or GRMZM2G124335 or GRMZM2G003138 or GRMZM2G124335 or GRMZM2G063024 or GRMZM2G124335 or GRMZM2G380650 or GRMZM2G124335 or GRMZM2G167438 or GRMZM2G445602 or GRMZM2G164974 or GRMZM2G445602 or GRMZM2G149636 or GRMZM2G445602 or GRMZM2G003138 or GRMZM2G445602 or GRMZM2G063024 or GRMZM2G445602 or GRMZM2G380650 or GRMZM2G445602 or GRMZM2G167438 or GRMZM2G164974 or GRMZM2G149636 or GRMZM2G164974 or GRMZM2G003138 or GRMZM2G164974 or GRMZM2G063024 or GRMZM2G164974 or GRMZM2G380650 or GRMZM2G164974 or GRMZM2G167438 or GRMZM2G149636 or GRMZM2G003138 or GRMZM2G149636 or GRMZM2G063024 or GRMZM2G149636 or GRMZM2G380650 or GRMZM2G149636 or GRMZM2G167438 or GRMZM2G003138 or GRMZM2G063024 or GRMZM2G003138 or GRMZM2G380650 or GRMZM2G003138 or GRMZM2G167438 or GRMZM2G063024 or GRMZM2G380650 or GRMZM2G063024 or GRMZM2G167438 or GRMZM2G380650 or GRMZM2G167438